EMBL GEMs Acetobacterium wieringae DSM 1911: Cysteine Metabolism
Organism: Acetobacterium wieringae DSM 1911
12 reactions and 13 genes.
The model file names no subsystems; reactions are grouped by the subsystem or pathway that their identifiers have in BiGG, VMH, KEGG or MetaCyc, so a group may be only a fragment of its pathway.

1. Alanyl aminopeptidase (cys-gly), EC 3.4.13.18
   Cys-Gly + H2O → L-Cysteine + Glycine  (cytosol)
   Genes: WP_070371070.1

2. Cysteine synthase  Thiosulfate, EC 2.5.1.47, 2.5.1.49, 4.2.99.8
   O-Acetyl-L-serine + Reduced thioredoxin + Thiosulfate ⇌ Acetate + L-Cysteine + H+ + Sulfite + Oxidized thioredoxin  (cytosol)
   Genes: WP_070371751.1

3. Cysteine Desulfhydrase, EC 4.4.1.8
   L-Cysteine + H2O → Hydrogen sulfide + Ammonium + Pyruvate  (cytosol)
   Genes: WP_070370823.1 or WP_070371979.1

4. Cysteine synthase, EC 2.5.1.65
   O-Acetyl-L-serine + Hydrogen sulfide → Acetate + L-Cysteine + H+  (cytosol)
   Genes: WP_070369906.1 or WP_070370982.1 or WP_070371751.1 or WP_070371978.1 or WP_070371989.1

5. Cysteine desulfurase
   L-Cysteine → L-Alanine + Sulfur  (cytosol)
   Genes: WP_070371070.1

6. Cysteine synthase, EC 2.5.1.47, 2.5.1.65
   O-Acetyl-L-serine + Hydrogen sulfide → Acetate + L-Cysteine  (cytosol)
   Genes: WP_070371751.1

7. Sulfate adenyltransferase, EC 2.7.7.4
   ATP + GTP + H2O + Sulfate → Adenosine 5'-phosphosulfate + GDP + Phosphate + Diphosphate  (cytosol)
   Genes: WP_070372670.1

8. Adenylyl-sulfate kinase, EC 2.7.1.25
   Adenosine 5'-phosphosulfate + ATP → ADP + H+ + 3'-Phosphoadenylyl sulfate  (cytosol)
   Genes: WP_070370567.1

9. Phosphoadenylyl-sulfate reductase (thioredoxin), EC 1.8.4.8
   3'-Phosphoadenylyl sulfate + Reduced thioredoxin → 2 H+ + Adenosine 3',5'-bisphosphate + Sulfite + Oxidized thioredoxin  (cytosol)
   Genes: WP_070370672.1

10. 3',5'-bisphosphate nucleotidase, EC 3.1.3.7
   H2O + Adenosine 3',5'-bisphosphate → AMP + Phosphate  (cytosol)

11. Serine O-acetyltransferase, EC 2.3.1.30
   Acetyl-CoA + L-Serine ⇌ O-Acetyl-L-serine + Coenzyme A  (cytosol)
   Genes: WP_070370877.1

12. O-acetyl-L-serine sulfhydrylase, EC 2.5.1.47
   O-Acetyl-L-serine + Thiosulfate → Acetate + S-Sulfo-L-cysteine  (cytosol)
   Genes: WP_070370151.1 or WP_070371751.1